One subsystem of v4.1.2 (Halion1/dFBA-Y.lipo), a genome-scale metabolic model of Yarrowia lipolytica: 3 reactions and 3 genes.

1. beta-1,4 mannosyltransferase, EC 2.4.1.142
   GDP-alpha-D-mannose + N,N'-diacetylchitobiosyldiphosphodolichol → beta-D-mannosyldiacetylchitobiosyldiphosphodolichol + GDP  (cytoplasm)
   Genes: YALI0E34133g
   Evidence: PMID 6368538
   Note: Reaction included due to orthology with S. cerevisiae gene, added by getModelFromHomology

2. dolichol kinase, EC 2.7.1.108
   CTP + dolichol → CDP + dolichyl phosphate + H+  (cytoplasm)
   Genes: YALI0E18942g
   Note: Reaction included due to orthology with S. cerevisiae gene, added by getModelFromHomology

3. dolichyl-phosphate D-mannosyltransferase, EC 2.4.1.83
   dolichyl phosphate [cytoplasm] + GDP-alpha-D-mannose [cytoplasm] → dolichyl D-mannosyl phosphate [endoplasmic reticulum] + GDP [cytoplasm]
   Genes: YALI0D06281g
   Note: Reaction included due to orthology with S. cerevisiae gene

Subsystem: N-Glycan biosynthesis